SRR9205836.asm1 (Gibbons-Lab/2021_microbiome_course_data): Nitrogen metabolism
Organism: an organism or community that the file does not name
11 reactions and 9 genes.
The model file names no subsystems; reactions are grouped by the subsystem or pathway that their identifiers have in BiGG, VMH, KEGG or MetaCyc, so a group may be only a fragment of its pathway.

- Agmatine + H2O → N-Carbamoylputrescine + Ammonium in the cytosol. Agmatine deaminase (EC 3.5.3.12), encoded by k141_41_692. Rhea 18037, 18038; KEGG R01416; MetaNetX MNXR95529.
- N-Carbamoylputrescine + 2 H2O + H+ → Bicarbonate + Ammonium + Putrescine in the cytosol. N-carbamoylputrescine amidohydrolase, encoded by k141_41_691. MetaNetX MNXR96483.
- Allantoin + H2O → Allantoate + H+ in the cytosol. Allantoinase (EC 3.5.2.5), encoded by k141_18_204. Rhea 30819, 30820; MetaNetX MNXR95769.
- L-Glutamate + H2O + Nicotinamide adenine dinucleotide ⇌ 2-Oxoglutarate + 2 H+ + Nicotinamide adenine dinucleotide - reduced + Ammonia in the cytosol. Glutamate dehydrogenase (NAD) (EC 1.4.1.2, 1.4.1.3, 1.4.1.4), encoded by k141_60_159. Rhea 15133, 15134; KEGG R00243; MetaNetX MNXR100085.
- CO2 + 5,10-Methylenetetrahydrofolate + Nicotinamide adenine dinucleotide - reduced + Ammonium → Glycine + Nicotinamide adenine dinucleotide + 5,6,7,8-Tetrahydrofolate in the cytosol. Glycine cleavage system, cytosol (EC 1.4.4.2, 1.8.1.4, 2.1.2.10), encoded by k141_9_151. Rhea 27758, 27759; KEGG R01221; MetaNetX MNXR100330.
- H+ + Nicotinamide adenine dinucleotide - reduced + 2 Nitric oxide → H2O + Nitrous oxide + Nicotinamide adenine dinucleotide in the cytosol. NADH:flavorubredoxin oxidoreductase (EC 1.7.1.14), encoded by k141_53_120. Rhea 29607, 29608; KEGG R02492; MetaNetX MNXR101954.
- H+ + Nitrous oxide + Nicotinamide adenine dinucleotide - reduced → H2O + Nitrogen + Nicotinamide adenine dinucleotide in the cytosol. Nitrous oxide reductase (nadh) (EC 1.7.99.6), encoded by k141_41_446. MetaNetX MNXR101796.
- 5 H+ + 3 Nicotinamide adenine dinucleotide phosphate - reduced + Nitrite → 2 H2O + 3 Nicotinamide adenine dinucleotide phosphate + Ammonium in the cytosol. Nitrite Reductase (NADPH) (EC 1.7.1.4), encoded by k141_44_369. Rhea 24632, 24633; KEGG R00789; MetaNetX MNXR102063.
- 2 H+ [periplasm] + Nitrite [periplasm] + 3 Ubiquinol-8 [cytosol] → 2 H2O [periplasm] + Ammonium [periplasm] + 3 Ubiquinone-8 [cytosol]. Nitrite Reductase (Ubiquinole-8, periplasm), encoded by k141_44_234. Rhea 29155, 29156; MetaNetX MNXR102064.
- 2 H+ [periplasm] + 3 Menaquinol 8 [cytosol] + Nitrite [periplasm] → 2 H2O [periplasm] + 3 Menaquinone 8 [cytosol] + Ammonium [periplasm]. Nitrite Reductase (Menaquinole-8, periplasm), encoded by k141_44_234. Rhea 29163, 29164; MetaNetX MNXR102065.
- H2O + 2 H+ + (-)-Ureidoglycolate → CO2 + Glyoxylate + 2 Ammonium in the cytosol. Ureidoglycolate hydrolase (EC 3.5.1.116, 3.5.3.19), no gene assigned. Rhea 19809, 19810; KEGG R00469; MetaNetX MNXR105091.

Genes: k141_41_692, k141_18_204, k141_41_691, k141_60_159, k141_9_151, k141_41_446, k141_53_120, k141_44_369, k141_44_234